Organism: Bos taurus
Category: Metabolite Pathway / Metabolic
Propagated by homology from SMP0021006

Reactions among these elements:
1. Dihydroxyacetone phosphate + NADH => Glycerol 3-phosphate + NAD; catalysed by Glycerol-3-phosphate dehydrogenase [NAD(+)], cytoplasmic (GPD1)
2. Myristoleoyl-CoA + Glycerol 3-phosphate => Coenzyme A + LysoPA(14:1(9Z)/0:0); catalysed by Glycerol-3-phosphate acyltransferase (GNPAT)
3. LysoPA(14:1(9Z)/0:0) + Docosadienoyl-CoA => Coenzyme A + PA(14:1(9Z)/22:2(13Z,16Z)); catalysed by 1-Acyl-sn-glycerol-3-phosphate acyltransferase (AGPAT1)
4. PA(14:1(9Z)/22:2(13Z,16Z)) + Water => DG(14:1(9Z)/22:2(13Z,16Z)/0:0) + Phosphate; catalysed by Phosphatidate phosphatase
5. DG(14:1(9Z)/22:2(13Z,16Z)/0:0) + Erucoyl-CoA => TG(14:1(9Z)/22:2(13Z,16Z)/22:1(13Z)) + Coenzyme A; catalysed by Diacylglycerol O-acyltransferase

Proteins:
Glycerol-3-phosphate dehydrogenase [NAD(+)], cytoplasmic (GPD1, Q5EA88)

Metabolites:
Coenzyme A; DG(14:1(9Z)/22:2(13Z,16Z)/0:0); Dihydroxyacetone phosphate; Docosadienoyl-CoA; Erucoyl-CoA; Glycerol 3-phosphate; Hydrogen Ion; LysoPA(14:1(9Z)/0:0); Myristoleoyl-CoA; NAD; NADH; PA(14:1(9Z)/22:2(13Z,16Z)); Phosphate; TG(14:1(9Z)/22:2(13Z,16Z)/22:1(13Z)); Water

Summary:
A triglyceride (TG, triacylglycerol, TAG, or triacylglyceride) is an ester derived from glycerol and three fatty acids. Triglycerides are the main constituents of body fat in humans and other animals, as well as vegetable fat. They are also present in the blood to enable the bidirectional transference of adipose fat and blood glucose from the liver, and are a major component of human skin oils. (Wikipedia) De novo biosynthesis of triglycerides is also known as the phosphatidic acid pathway, and it is mainly associated with the liver and adipose tissue. All membrane-localized enzymes are coloured dark green in the image. First, dihydroxyacetone phosphate (or glycerone phosphate) from glycolysis is used by the cytosolic enzyme glycerol-3-phosphate dehydrogenase [NAD(+)] to synthesize sn-glycerol 3-phosphate. Second, the mitochondrial outer membrane enzyme glycerol-3-phosphate acyltransferase esterifies an acyl-group to the sn-1 position of sn-glycerol 3-phosphate to form 1-acyl-sn-glycerol 3-phosphate (lysophosphatidic acid or LPA). The next three steps are localized to the endoplasmic reticulum membrane. The enzyme 1-acyl-sn-glycerol-3-phosphate acyltransferase converts LPA into phosphatidic acid (1,2-diacyl-sn-glycerol 3-phosphate) by esterifying an acyl-group to the sn-2 position of the glycerol backbone. Next, magnesium-dependent phosphatidate phosphatase catalyzes the conversion of phosphatidic acid into diacylglycerol. Last, the enzyme diacylglycerol O-acyltransferase synthesizes triacylglycerol from diacylglycerol and a fatty acyl-CoA.

References:
PMID 16305752, PMID 16276094, PMID 11860120, PMID 19393038, PMID 11827942, PMID 12077321

Pathway: De Novo Triacylglycerol Biosynthesis TG(14:1(9Z)/22:2(13Z,16Z)/22:1(13Z)) (SMP0154308)